Cardiolipin Biosynthesis CL(i-13:0/i-14:0/a-13:0/a-17:0) (SMP0057550, PW058471)

Organism: Homo sapiens
Category: Disease

Summary
Cardiolipin (CL) is an important component of the inner mitochondrial membrane where it constitutes about 20% of the total lipid composition. It is essential for the optimal function of numerous enzymes that are involved in mitochondrial energy metabolism. (Wikipedia) Cardiolipin biosynthesis occurs mainly in the mitochondria, but there also exists an alternative synthesis route for CDP-diacylglycerol that takes place in the endoplasmic reticulum. This second route may supplement this pathway. All membrane-localized enzymes are coloured dark green in the image. First, dihydroxyacetone phosphate (or glycerone phosphate) from glycolysis is used by the cytosolic enzyme glycerol-3-phosphate dehydrogenase [NAD(+)] to synthesize sn-glycerol 3-phosphate. Second, the mitochondrial outer membrane enzyme glycerol-3-phosphate acyltransferase esterifies an acyl-group to the sn-1 position of sn-glycerol 3-phosphate to form 1-acyl-sn-glycerol 3-phosphate (lysophosphatidic acid or LPA). Third, the enzyme 1-acyl-sn-glycerol-3-phosphate acyltransferase converts LPA into phosphatidic acid (PA or 1,2-diacyl-sn-glycerol 3-phosphate) by esterifying an acyl-group to the sn-2 position of the glycerol backbone. PA is then transferred to the inner mitochondrial membrane to continue cardiolipin synthesis. Fourth, magnesium-dependent phosphatidate cytidylyltransferase catalyzes the conversion of PA into CDP-diacylglycerol. Fifth, CDP-diacylglycerol--glycerol-3-phosphate 3-phosphatidyltransferase synthesizes phosphatidylglycerophosphate (PGP). Sixth, phosphatidylglycerophosphatase and protein-tyrosine phosphatase dephosphorylates PGP to form phosphatidylglycerol (PG). Last, cardiolipin synthase catalyzes the synthesis of cardiolipin by transferring a phosphatidyl group from a second CDP-diacylglycerol to PG. It requires a divalent metal cation cofactor. Newly synthesized cardiolipins undergo remodeling, a process carried out by the enzyme tafazzin. A mutated tafazzin gene disrupts this post-synthetic remodeling and causes Barth syndrome (BTHS), an X-linked human disease (PMID: 16973164). BTHS patients seem to lack acyl specificity and consequently, many potential cardiolipin species can exist (PMID: 16226238).

Reactions
1. NADH + Dihydroxyacetone phosphate + Hydrogen Ion => NAD + Glycerol 3-phosphate; catalysed by Glycerol-3-phosphate dehydrogenase [NAD(+)], cytoplasmic (GPD1)
2. Isotridecanoyl-CoA + Glycerol 3-phosphate => Coenzyme A + LPA(i-13:0/0:0); catalysed by Glycerol-3-phosphate acyltransferase 1, mitochondrial (GPAM)
3. LPA(i-13:0/0:0) + Isotetradecanoyl-CoA => Coenzyme A + PA(i-13:0/i-14:0); catalysed by 1-acyl-sn-glycerol-3-phosphate acyltransferase epsilon (AGPAT5)
4. Cytidine triphosphate + PA(i-13:0/i-14:0) => CDP-DG(i-13:0/i-14:0) + Pyrophosphate; catalysed by Phosphatidate cytidylyltransferase 2 (CDS2); EC 2.7.7.41
5. CDP-DG(i-13:0/i-14:0) + Glycerol 3-phosphate => Cytidine monophosphate + PGP(i-13:0/i-14:0); catalysed by CDP-diacylglycerol--glycerol-3-phosphate 3-phosphatidyltransferase, mitochondrial (PGS1); EC 2.7.8.5
6. Water + PGP(i-13:0/i-14:0) => Phosphate + PG(i-13:0/i-14:0); catalysed by Phosphatidylglycerophosphatase and protein-tyrosine phosphatase 1 (PTPMT1)
7. CDP-DG(a-13:0/a-17:0) + PG(i-13:0/i-14:0) => Cytidine monophosphate + CL(i-13:0/i-14:0/a-13:0/a-17:0); catalysed by Cardiolipin synthase (CRLS1)

Linked pathways
Glycolysis via Dihydroxyacetone phosphate

Proteins
Phosphatidate cytidylyltransferase 2 (CDS2, O95674); Cardiolipin synthase (CRLS1, Q9UJA2); CDP-diacylglycerol--glycerol-3-phosphate 3-phosphatidyltransferase, mitochondrial (PGS1, Q32NB8); Glycerol-3-phosphate acyltransferase 1, mitochondrial (GPAM, Q9HCL2); Glycerol-3-phosphate dehydrogenase [NAD(+)], cytoplasmic (GPD1, P21695); Phosphatidylglycerophosphatase and protein-tyrosine phosphatase 1 (PTPMT1, Q8WUK0); 1-acyl-sn-glycerol-3-phosphate acyltransferase epsilon (AGPAT5, Q9NUQ2)

Metabolites
CDP-DG(a-13:0/a-17:0); CDP-DG(i-13:0/i-14:0); CL(i-13:0/i-14:0/a-13:0/a-17:0); Coenzyme A; Cytidine monophosphate; Cytidine triphosphate; Dihydroxyacetone phosphate; Glycerol 3-phosphate; Hydrogen Ion; Isotetradecanoyl-CoA; Isotridecanoyl-CoA; LPA(i-13:0/0:0); NAD; NADH; PA(i-13:0/i-14:0); PG(i-13:0/i-14:0); PGP(i-13:0/i-14:0); Phosphate; Pyrophosphate; Water

References
PMID 16678169, PMID 21173190, PMID 22409430, PMID 18238778, PMID 16460752, PMID 24549054, PMID 7772607, PMID 14702039, PMID 17974005